Cardiolipin Biosynthesis CL(i-12:0/14:0/16:0/i-17:0) (SMP0230955)

Organism: Homo sapiens
Category: Metabolite Pathway / Metabolic

Reactions among these elements:
1. Dihydroxyacetone phosphate + NADH => Glycerol 3-phosphate + NAD; enzyme: Glycerol-3-phosphate dehydrogenase [NAD(+)], cytoplasmic (GPD1)
2. Isododecanoyl-CoA + Glycerol 3-phosphate => Coenzyme A + LysoPA(i-12:0/0:0); enzyme: Glycerol-3-phosphate acyltransferase (GPAM)

Proteins:
Glycerol-3-phosphate dehydrogenase [NAD(+)], cytoplasmic (GPD1, P21695); 1-Acyl-sn-glycerol-3-phosphate acyltransferase epsilon (AGPAT5, Q9NUQ2); Phosphatidate cytidylyltransferase 2 (CDS2, O95674); CDP-diacylglycerol--glycerol-3-phosphate 3-phosphatidyltransferase, mitochondrial (PGS1, Q32NB8); Phosphatidylglycerophosphatase and protein-tyrosine phosphatase 1 (PTPMT1, Q8WUK0); Cardiolipin synthase (CRLS1, Q9UJA2); Glycerol-3-phosphate acyltransferase

Genes in the diagram:
GPAM

Metabolites:
Coenzyme A; Cytidine monophosphate; Cytidine triphosphate; Dihydroxyacetone phosphate; Glycerol 3-phosphate; Hydrogen Ion; Isododecanoyl-CoA; LysoPA(i-12:0/0:0); NAD; NADH; PG(16:0/16:0); Phosphate; Pyrophosphate; Tetradecanoyl-CoA ; Water

Summary:
Cardiolipin (CL) is an important component of the inner mitochondrial membrane where it constitutes about 20% of the total lipid composition. It is essential for the optimal function of numerous enzymes that are involved in mitochondrial energy metabolism (Wikipedia). Cardiolipin biosynthesis occurs mainly in the mitochondria, but there also exists an alternative synthesis route for CDP-diacylglycerol that takes place in the endoplasmic reticulum. This second route may supplement this pathway. All membrane-localized enzymes are coloured dark green in the image. First, dihydroxyacetone phosphate (or glycerone phosphate) from glycolysis is used by the cytosolic enzyme glycerol-3-phosphate dehydrogenase [NAD(+)] to synthesize sn-glycerol 3-phosphate. Second, the mitochondrial outer membrane enzyme glycerol-3-phosphate acyltransferase esterifies an acyl-group to the sn-1 position of sn-glycerol 3-phosphate to form 1-acyl-sn-glycerol 3-phosphate (lysophosphatidic acid or LPA). Third, the enzyme 1-acyl-sn-glycerol-3-phosphate acyltransferase converts LPA into phosphatidic acid (PA or 1,2-diacyl-sn-glycerol 3-phosphate) by esterifying an acyl-group to the sn-2 position of the glycerol backbone. PA is then transferred to the inner mitochondrial membrane to continue cardiolipin synthesis. Fourth, magnesium-dependent phosphatidate cytidylyltransferase catalyzes the conversion of PA into CDP-diacylglycerol. Fifth, CDP-diacylglycerol--glycerol-3-phosphate 3-phosphatidyltransferase synthesizes phosphatidylglycerophosphate (PGP). Sixth, phosphatidylglycerophosphatase and protein-tyrosine phosphatase dephosphorylates PGP to form phosphatidylglycerol (PG). Last, cardiolipin synthase catalyzes the synthesis of cardiolipin by transferring a phosphatidyl group from a second CDP-diacylglycerol to PG. It requires a divalent metal cation cofactor.

References:
PMID 16678169, PMID 21173190, PMID 22409430, PMID 18238778, PMID 24549054, PMID 7772607, PMID 14702039, PMID 17974005